One subsystem of Shewanella_sp_A9_bc55_testmultiplegenomes (TheMEMOLab/SalmonMicrobialGenomeAtlas_SMGA), a genome-scale metabolic model of an organism or community that the file does not name: 11 reactions and 13 genes.

1. N-Acetylglucosamine-6-Phosphate Deacetylase, EC 3.5.1.25
   N-acetyl-D-glucosamine 6-phosphate(2-) + H2O → Acetate + D-Glucosamine 6-phosphate  (cytosol)
   Genes: Shewanella_sp._A9_bc55__testmultiplegenomes.RAST.CDS.4245 or Shewanella_sp._A9_bc55__testmultiplegenomes.RAST.CDS.3599

2. Glucosamine-6-Phosphate Deaminase, EC 3.5.99.6
   D-Glucosamine 6-phosphate + H2O → D-Fructose 6-phosphate + Ammonium  (cytosol)
   Genes: Shewanella_sp._A9_bc55__testmultiplegenomes.RAST.CDS.2395

3. Glutamine-Fructose-6-Phosphate Transaminase, EC 2.6.1.16
   D-Fructose 6-phosphate + L-glutamine → D-Glucosamine 6-phosphate + L-glutamate  (cytosol)
   Genes: Shewanella_sp._A9_bc55__testmultiplegenomes.RAST.CDS.3055

4. N-acetylgalactosamine-6-phosphate amidohydrolase
   N-Acetyl-D-galactosamine 6-phosphate + H2O → Acetate + D-galactosamine-6-phosphate  (cytosol)
   Genes: Shewanella_sp._A9_bc55__testmultiplegenomes.RAST.CDS.3599 or Shewanella_sp._A9_bc55__testmultiplegenomes.RAST.CDS.4245

5. Hexosaminidase, EC 3.2.1.52
   N,N-diacetylchitobiose + H2O ⇌ 2 N-acetyl-D-glucosamine  (cytosol)
   Genes: Shewanella_sp._A9_bc55__testmultiplegenomes.RAST.CDS.4243 or Shewanella_sp._A9_bc55__testmultiplegenomes.RAST.CDS.19

6. UDP-N-Acetylglucosamine Diphosphorylase, EC 2.7.7.23
   N-Acetyl-D-glucosamine 1-phosphate + H+ + UTP → Diphosphate + UDP-N-acetyl-alpha-D-glucosamine(2-)  (cytosol)
   Genes: Shewanella_sp._A9_bc55__testmultiplegenomes.RAST.CDS.3061 and Shewanella_sp._A9_bc55__testmultiplegenomes.RAST.CDS.3061

7. UDP-N-acetylglucosamine 2-epimerase, EC 5.1.3.14
   UDP-N-acetyl-alpha-D-glucosamine(2-) ⇌ UDP-N-acetyl-D-mannosamine  (cytosol)
   Genes: Shewanella_sp._A9_bc55__testmultiplegenomes.RAST.CDS.3148

8. UDP-N-acetyl-D-glucosamine 2-epimerase (Hydrolysis), EC 3.2.1.183, 5.1.3.14, 5.1.3.7
   H2O + UDP-N-acetyl-alpha-D-glucosamine(2-) ⇌ N-acetyl-D-mannosamine + H+ + UDP  (cytosol)
   Genes: Shewanella_sp._A9_bc55__testmultiplegenomes.RAST.CDS.3148

9. N-acetylneuraminate synthase
   N-acetyl-D-mannosamine + H2O + Phosphoenolpyruvate → N-acetylneuraminate + phosphate  (cytosol)
   Genes: Shewanella_sp._A9_bc55__testmultiplegenomes.RAST.CDS.4522

10. UDP-N-acetylglucosamine acyltransferase, EC 2.3.1.129
   (R)-3-Hydroxytetradecanoyl-[acyl-carrier protein] + UDP-N-acetyl-alpha-D-glucosamine(2-) ⇌ acyl carrier protein + UDP-3-O-(3-hydroxytetradecanoyl)-N-acetylglucosamine  (cytosol)
   Genes: Shewanella_sp._A9_bc55__testmultiplegenomes.RAST.CDS.1487 or (Shewanella_sp._A9_bc55__testmultiplegenomes.RAST.CDS.2577 or Shewanella_sp._A9_bc55__testmultiplegenomes.RAST.CDS.1035)

11. UDP-N-acetylglucosamine 1-carboxyvinyltransferase (EC 2.5.1.7)
   Phosphoenolpyruvate + UDP-N-acetyl-alpha-D-glucosamine(2-) ⇌ phosphate + UDP-N-acetyl-3-O-(1-carboxyvinyl)-D-glucosamine  (cytosol)
   Genes: Shewanella_sp._A9_bc55__testmultiplegenomes.RAST.CDS.3961

Subsystem: Aminosugar metabolism